Homologous recombination - Bacillus cereus B4264
KEGG pathway bcb03440
Organism: Bacillus cereus B4264 (Prokaryotes > Bacteria > Bacilli > Bacillus)
The steps and any description are KEGG's general ones. This genome's genes are matched to them by orthology.
Class: Genetic Information Processing > Replication and repair

Homologous recombination (HR) is essential for the accurate repair of DNA double-strand breaks (DSBs), potentially lethal lesions. HR takes place in the late S-G2 phase of the cell cycle and involves the generation of a single-stranded region of DNA, followed by strand invasion, formation of a Holliday junction, DNA synthesis using the intact strand as a template, branch migration and resolution. It is investigated that RecA/Rad51 family proteins play a central role. The breast cancer susceptibility protein Brca2 and the RecQ helicase BLM (Bloom syndrome mutated) are tumor suppressors that maintain genome integrity, at least in part, through HR.

## Genes
- recJ (BCB4264_A4528): single-stranded-DNA-specific exonuclease RecJ [K07462; EC 3.1.-.-]
- ssb2 (BCB4264_A2176): single-stranded DNA-binding protein [K03111]
- ssb1 (BCB4264_A5600): single-stranded DNA-binding protein [K03111]
- BCB4264_A3616: single-strand binding family protein [K03111]
- recF (BCB4264_A0004): DNA replication and repair protein RecF [K03629]
- recO (BCB4264_A4415): recombination protein O [K03584]
- recR (BCB4264_A0026): recombination protein RecR [K06187]
- recA (BCB4264_A3878): protein RecA [K03553]
- polA (BCB4264_A4697): DNA-directed DNA polymerase [K02335; EC 2.7.7.7]
- ruvA (BCB4264_A4540): Holliday junction DNA helicase RuvA [K03550]
- ruvB (BCB4264_A4539): Holliday junction DNA helicase RuvB [K03551; EC 5.6.2.4]
- recG (BCB4264_A3954): ATP-dependent DNA helicase RecG [K03655; EC 5.6.2.4]
- BCB4264_A4514: putative helicase [K03581; EC 3.1.11.5]
- dnaE (BCB4264_A4714): DNA polymerase III, alpha subunit [K02337; EC 2.7.7.7]
- polC (BCB4264_A3916): DNA polymerase III, alpha subunit, Gram-positive type [K03763; EC 2.7.7.7]
- dnaN1 (BCB4264_A0002): DNA polymerase III, beta subunit [K02338; EC 2.7.7.7]
- dnaN2 (BCB4264_A2706): DNA polymerase III, beta subunit [K02338; EC 2.7.7.7]
- dnaX (BCB4264_A0024): DNA polymerase III, gamma and tau subunits [K02343; EC 2.7.7.7]
- holA (BCB4264_A4442): DNA polymerase III, delta subunit [K02340; EC 2.7.7.7]
- holB (BCB4264_A0036): DNA polymerase III, delta prime subunit [K02341; EC 2.7.7.7]
- BCB4264_A3719: putative DNA polymerase III, epsilon subunit [K02342; EC 2.7.7.7]
- priA (BCB4264_A3967): primosomal protein N` [K04066; EC 5.6.2.4]
